model with BCC7051 biomass (nachonase/corOryzae): Valine, leucine and isoleucine metabolism (Branched chain amino acids)
Organism: an organism or community that the file does not name
37 reactions and 45 genes.

- 2-oxoglutarate + l-valine <=> 3-methyl-2-oxobutanoate + l-glutamate in the mitochondria. L-valine:2-oxoglutarate aminotransferase (EC 2.6.1.42), encoded by OAory_01023760 or OAory_01030800 or (OAory_01087530 and OAory_01005940) or (OAory_01087530 and OAory_01023760) or OAory_01092280 or (OAory_01092280 and OAory_01005940) or (OAory_01092280 and OAory_01023760). Included by getModelFromHomology
- 2-oxoglutarate + l-isoleucine <=> l-glutamate + 3-methyl-2-oxopentanoate in the mitochondria. L-isoleucine:2-oxoglutarate aminotransferase, encoded by OAory_01005940 or OAory_01023760 or OAory_01030800 or OAory_01087530 or OAory_01092280. Included by getModelFromHomology
- 3-methyl-2-oxopentanoate + lipoamide-[enzyme] => co2 + s-(2-methylbutanoyl)-dihydrolipoamide-[enzyme] in the mitochondria. (S)-3-methyl-2-oxopentanoate:[dihydrolipoyllysine-residue (2-methylpropanoyl)transferase] lipoyllysine 2-oxidoreductase (decarboxylating, acceptor-2-methylpropanoylating), encoded by OAory_01025090 or OAory_01025500 or OAory_01110030. Included by getModelFromHomology
- CoA + s-(2-methylbutanoyl)-dihydrolipoamide-[enzyme] => 2-methylbutanoyl-coa + dihydrolipoamide-[enzyme] in the mitochondria. (S)-2-methylbutanoyl-CoA:enzyme N6-(dihydrolipoyl)lysine S-(2-methylbutanoyl)transferase, encoded by OAory_01058030. Included by getModelFromHomology
- 2-methylbutanoyl-coa + fad => fadh2 + 2-methylcrotonoyl-coa in the mitochondria. (S)-2-methylbutanoyl-CoA:acceptor 2,3-oxidoreductase, encoded by OAory_01003450. Included by getModelFromHomology
- h2o + 2-methylcrotonoyl-coa => (s)-3-hydroxy-2-methylbutyryl-coa in the mitochondria. (2S,3S)-3-hydroxy-2-methylbutanoyl-CoA hydro-liase, encoded by OAory_01009470 or OAory_01092110. Included by getModelFromHomology
- (s)-3-hydroxy-2-methylbutyryl-coa + nad(+) <=> nadh + 2-methylacetoacetyl-coa in the mitochondria. (2S,3S)-3-hydroxy-2-methylbutanoyl-CoA:NAD+ oxidoreductase, encoded by OAory_01034680 or OAory_01052570 or OAory_01109370. Included by getModelFromHomology
- CoA + 2-methylacetoacetyl-coa => acetyl-coa + propionyl-coa in the mitochondria. acetyl-CoA:propanoyl-CoA 2-C-acetyltransferase; 2-methylacetoacetyl-CoA thiolase, encoded by OAory_01013060 or OAory_01033860 or OAory_01057120 or OAory_01078840. Included by getModelFromHomology
- 3-methyl-2-oxobutanoate + acetyl-coa + h2o => CoA + 2-isopropylmalate in the mitochondria. acetyl-CoA:3-methyl-2-oxobutanoate C-acetyltransferase (thioester-hydrolysing, carboxymethyl-forming), encoded by OAory_01003600. Included by getModelFromHomology
- 3-methyl-2-oxobutanoate + lipoamide-[enzyme] => co2 + s-(2-methylpropionyl)-dihydrolipoamide-[enzyme] in the mitochondria. 3-methyl-2-oxobutanoate:[dihydrolipoyllysine-residue (2-methylpropanoyl)transferase] lipoyllysine 2-oxidoreductase (decarboxylating, acceptor-2-methylpropanoylating), encoded by OAory_01025090 or OAory_01025500 or OAory_01110030. Included by getModelFromHomology
- CoA + s-(2-methylpropionyl)-dihydrolipoamide-[enzyme] => isobutyryl-coa + dihydrolipoamide-[enzyme] in the mitochondria. 2-methylpropanoyl-CoA:enzyme N6-(dihydrolipoyl)lysine S-(2-methylpropanoyl)transferase, encoded by OAory_01058030. Included by getModelFromHomology
- fad + isobutyryl-coa => fadh2 + methacrylyl-coa in the mitochondria. 2-methylpropanoyl-CoA:(acceptor) 2,3-oxidoreductase, encoded by OAory_01003450. Included by getModelFromHomology
- h2o + methacrylyl-coa => (s)-3-hydroxyisobutyryl-coa in the mitochondria. (S)-3-hydroxyisobutyryl-CoA hydro-lyase, encoded by OAory_01009470 or OAory_01092110. Included by getModelFromHomology
- (s)-3-hydroxyisobutyryl-coa + h2o => 3-hydroxy-2-methylpropanoate + CoA in the mitochondria. 3-hydroxy-2-methylpropanoyl-CoA hydrolase, encoded by OAory_01068730. Included by getModelFromHomology
- 3-hydroxy-2-methylpropanoate + nad(+) <=> nadh + 3-oxo-2-methylpropanoate in the mitochondria. 3-hydroxy-2-methylpropanoate:NAD+ oxidoreductase (EC 1.1.1.31), encoded by OAory_01026950. Included by getModelFromHomology
- CoA + nad(+) + 3-oxo-2-methylpropanoate => co2 + nadh + propionyl-coa in the mitochondria. 2-methyl-3-oxopropanoate:NAD+ oxidoreductase (CoA-propanoylating) (EC 1.2.1.27), encoded by OAory_01051040. Included by getModelFromHomology
- 2-oxoglutarate + l-leucine <=> 4-methyl-2-oxopentanoate + l-glutamate in the cytosol. branched chain amino acid aminotransferase, encoded by OAory_01023760 or OAory_01030800 or OAory_01092280. Included by getModelFromHomology
- 2-oxobutanoate + pyruvate => co2 + acetohydroxybutyrate in the mitochondria. pyruvate:2-oxobutanoate acetaldehydetransferase (decarboxylating), encoded by OAory_01017320 or OAory_01061770 or (OAory_01086810 and OAory_01029740). Included by getModelFromHomology
- nadph + acetohydroxybutyrate => (r)-3-hydroxy-3-methyl-2-oxopentanoate + nadp(+) in the mitochondria. (S)-2-aceto-2-hydroxybutanoate:NADP+ oxidoreductase (isomerizing), encoded by OAory_01019170. Included by getModelFromHomology
- (r)-3-hydroxy-3-methyl-2-oxopentanoate + nadph => nadp(+) + (2r,3r)-2,3-dihydroxy-3-methylpentanoate in the mitochondria. (R)-2,3-dihydroxy-3-methylpentanoate:NADP+ oxidoreductase (isomerizing), encoded by OAory_01019170. Included by getModelFromHomology
- (2r,3r)-2,3-dihydroxy-3-methylpentanoate => h2o + 3-methyl-2-oxopentanoate in the mitochondria. (R)-2,3-dihydroxy-3-methylpentanoate:NADP+ oxidoreductase (isomerizing), encoded by OAory_01023790 or OAory_01038620 or OAory_01050200 or OAory_01080280. Included by getModelFromHomology
- 2-acetolactate => (r)-3-hydroxy-3-methyl-2-oxobutanoate in the mitochondria. (S)-2-acetolactate methylmutase, encoded by OAory_01019170. Included by getModelFromHomology
- nadph + (r)-3-hydroxy-3-methyl-2-oxobutanoate => (r)-2,3-dihydroxy-3-methylbutanoate + nadp(+) in the mitochondria. (R)-2,3-dihydroxy-3-methylbutanoate:NADP+ oxidoreductase (isomerizing), encoded by OAory_01019170. Included by getModelFromHomology
- (r)-2,3-dihydroxy-3-methylbutanoate => 3-methyl-2-oxobutanoate + h2o in the mitochondria. (R)-2,3-dihydroxy-3-methylbutanoate hydro-lyase, encoded by OAory_01023790 or OAory_01038620 or OAory_01050200 or OAory_01080280. Included by getModelFromHomology
- 2-isopropylmalate <=> 2-isopropylmaleate + h2o in the cytosol. 2-isopropylmalate hydro-lyase, encoded by OAory_01033780. Included by getModelFromHomology
- 2-isopropylmaleate + h2o <=> 3-isopropylmalate in the cytosol. 3-isopropylmalate hydro-lyase, encoded by OAory_01033780. Included by getModelFromHomology
- (2s)-2-isopropyl-3-oxosuccinate + nadh <=> nad(+) + 3-isopropylmalate in the cytosol. 3-isopropylmalate dehydrogenase, encoded by OAory_01004410 or OAory_01046540. Included by getModelFromHomology
- 4-methyl-2-oxopentanoate + lipoamide-[enzyme] => co2 + s-(3-methylbutanoyl)-dihydrolipoamide-[enzyme] in the mitochondria. 4-methyl-2-oxopentanoate:[dihydrolipoyllysine-residue (2-methylpropanoyl)transferase] lipoyllysine 2-oxidoreductase (decarboxylating, acceptor-2-methylpropanoylating), encoded by OAory_01025090 or OAory_01025500 or OAory_01110030. Included by getModelFromHomology
- CoA + s-(3-methylbutanoyl)-dihydrolipoamide-[enzyme] => 3-isovaleryl-coa + dihydrolipoamide-[enzyme] in the mitochondria. 3-methylbutanoyl-CoA:enzyme N6-(dihydrolipoyl)lysine S-(3-methylbutanoyl)transferase, encoded by OAory_01058030. Included by getModelFromHomology
- fad + 3-isovaleryl-coa => 3-methylbut-2-enoyl-coa + fadh2 in the mitochondria. isovaleryl-CoA dehydrogenase, encoded by OAory_01098000. Included by getModelFromHomology
- 3-methylbut-2-enoyl-coa + atp + co2 + h2o => adp + phosphate + trans-3-methylglutaconyl-coa in the mitochondria. 3-methylcrotonoyl-CoA:carbon-dioxide ligase (ADP-forming), encoded by OAory_01029250 or OAory_01042460 or (OAory_01097980 and OAory_01098010). Included by getModelFromHomology
- (s)-3-hydroxy-3-methylglutaryl-coa <=> h2o + trans-3-methylglutaconyl-coa in the mitochondria. (S)-3-hydroxy-3-methylglutaryl-CoA hydro-lyase (trans-3-methylglutaconyl-CoA-forming), encoded by OAory_01060580. Included by getModelFromHomology
- (s)-3-hydroxy-3-methylglutaryl-coa => acetoacetate + acetyl-coa in the mitochondria. (S)-3-hydroxy-3-methylglutaryl-CoA acetoacetate-lyase (acetyl-CoA-forming) (EC 4.1.3.4), encoded by OAory_01034810 or OAory_01102790. Included by getModelFromHomology
- (s)-2-methylbutanoyl-coa + acceptor => 2-methylcrotonoyl-coa + reduced acceptor in the cytosol. (S)-2-methylbutanoyl-CoA:acceptor 2,3-oxidoreductase, encoded by OAory_01009670 or OAory_01048750. Included by getModelFromHomology
- fad + 3-isovaleryl-coa => 3-methylbut-2-enoyl-coa + fadh2 in the cytosol. 3-methylbutanoyl-CoA:electron-transfer flavoprotein 2,3-oxidoreductase, encoded by OAory_01009670 or OAory_01048750 or OAory_01098000. Included by getModelFromHomology
- 3-methyl-2-oxobutanoate + l-alanine => pyruvate + l-valine in the cytosol. Valine-pyruvate aminotransferase, encoded by OAory_01023760 or OAory_01030800 or OAory_01092280. Included by getModelFromHomology
- (2s)-2-isopropyl-3-oxosuccinate => 4-methyl-2-oxopentanoate + co2 in the cytosol. spontaneous conversion, no gene assigned. additional rxns from iPC1469 model

Genes: OAory_01023760, OAory_01030800, OAory_01087530, OAory_01005940, OAory_01092280, OAory_01017320, OAory_01061770, OAory_01086810, OAory_01029740, OAory_01019170, OAory_01023790, OAory_01038620, OAory_01050200, OAory_01080280, OAory_01003600, OAory_01033780, OAory_01004410, OAory_01046540, OAory_01025090, OAory_01025500, OAory_01110030, OAory_01058030, OAory_01003450, OAory_01009470, OAory_01092110, OAory_01034680, OAory_01052570, OAory_01109370, OAory_01013060, OAory_01033860, OAory_01057120, OAory_01078840, OAory_01098000, OAory_01029250, OAory_01042460, OAory_01097980, OAory_01098010, OAory_01060580, OAory_01034810, OAory_01102790, OAory_01068730, OAory_01026950, OAory_01051040, OAory_01009670, OAory_01048750